Mus musculus (alejandrocs98/masters-thesis): Vitamin D metabolism
Organism: Mus musculus
13 reactions and 2 genes.

reaction | equation | compartment | EC | gene rule | PMID
24_25VITD2Hm: 24R-Vitamin D-25-hydroxylase (D2) | 25-Hydroxyvitamin D2 + Proton + Nicotinamide Adenine Dinucleotide Phosphate - Reduced + Oxygen => 24R,25-Dihyoxyvitamin D2 + Water + Nicotinamide Adenine Dinucleotide Phosphate | mitochondrion | - | Cyp24a1 | -
1a_24_25VITD2Hm: 1-alpha-Vitamin D-24,25-hydroxylase (D2) | 24R,25-Dihyoxyvitamin D2 + Proton + Nicotinamide Adenine Dinucleotide Phosphate - Reduced + Oxygen => 1-Alpha,24R,25-Trihydroxyvitamin D2 + Water + Nicotinamide Adenine Dinucleotide Phosphate | mitochondrion | - | - | -
24_25VITD3Hm: 24R-Vitamin D-25-hydroxylase (D3) | Calcidiol + Proton + Nicotinamide Adenine Dinucleotide Phosphate - Reduced + Oxygen => (24R)-24,25-Dihydroxycalciol + Water + Nicotinamide Adenine Dinucleotide Phosphate | mitochondrion | 1.14.13.126 | Cyp24a1 | -
25VITD2Hm: 1-alpha-Vitamin D-25-hydroxylase (D2) | 25-Hydroxyvitamin D2 + Proton + Nicotinamide Adenine Dinucleotide Phosphate - Reduced + Oxygen => 1-Alpha,25-Dihydroxyvitamin D2 + Water + Nicotinamide Adenine Dinucleotide Phosphate | mitochondrion | - | Cyp27b1 | -
1a_25VITD2Hm: 1-alpha,24R,25-Vitamin D-hydroxylase (D2) | 1-Alpha,25-Dihydroxyvitamin D2 + Proton + Nicotinamide Adenine Dinucleotide Phosphate - Reduced + Oxygen => 1-Alpha,24R,25-Trihydroxyvitamin D2 + Water + Nicotinamide Adenine Dinucleotide Phosphate | mitochondrion | - | - | -
25VITD3Hm: 1-alpha-Vitamin D-25-hydroxylase (D3) | Calcidiol + Proton + Nicotinamide Adenine Dinucleotide Phosphate - Reduced + Oxygen => Calcitriol + Water + Nicotinamide Adenine Dinucleotide Phosphate | mitochondrion | - | Cyp27b1 | -
PVD3: Previtamin D3 formation | Cholesta-5,7-Dien-3Beta-Ol <=> Previtamin D3 | cytoplasm | - | - | -
TS3: Tachysterol 3 formation | Previtamin D3 <=> Tachysterol 3 | cytoplasm | - | - | -
VD3: Vitamin D3 formation | Previtamin D3 <=> Calciol | cytoplasm | - | - | -
CYP2R1: Vitamin D3 25-hydroxylase | Proton + Nicotinamide Adenine Dinucleotide Phosphate - Reduced + Oxygen + Calciol => Calcidiol + Water + Nicotinamide Adenine Dinucleotide Phosphate | cytoplasm | 1.14.13.159 | - | -
RE2240C: RE2240 | Calcidiol + Proton + Nicotinamide Adenine Dinucleotide Phosphate - Reduced + Oxygen => (24R)-24,25-Dihydroxycalciol + Water + Nicotinamide Adenine Dinucleotide Phosphate | cytoplasm | 1.14.13.126 | - | -
25HVITD3c: 1-alpha hydroxylation of 25-hydroxy vitamin D | Calcidiol + Proton + Nicotinamide Adenine Dinucleotide Phosphate - Reduced + Oxygen => Calcitriol + Water + Nicotinamide Adenine Dinucleotide Phosphate | cytoplasm | - | Cyp27b1 | -
HMR_2114: HMR 2114 | Cholesta-5,7-Dien-3Beta-Ol => Calciol | cytoplasm | - | - | -